NP_bin_45_pep (JianfengLiu1/Biohydrogen_GEMs_iMeta): Amino acids and related molecules
Organism: an organism or community that the file does not name
3 reactions and 2 genes.
The model file names no subsystems; reactions are grouped by the subsystem or pathway that their identifiers have in BiGG, VMH, KEGG or MetaCyc, so a group may be only a fragment of its pathway.

- Reduced glutathione + H2O <=> Cys Gly + L-Glutamate in the extracellular space. Gamma glutamyltransferase (EC 3.4.19.13), encoded by NP_bin_45_GM001480. Rhea 28807, 28808; KEGG R00494; MetaNetX MNXR100136.
- 2-Oxoglutarate + L Ornithine => L-Glutamate 5-semialdehyde + L-Glutamate in the cytosol. Ornithine transaminase (EC 2.6.1.13), encoded by NP_bin_45_GM001048. Rhea 25160, 25161; KEGG R00667; MetaNetX MNXR102220.
- H2O + 1-(5-Phosphoribosyl)-AMP => 1-(5-Phosphoribosyl)-5-[(5-phosphoribosylamino)methylideneamino]imidazole-4-carboxamide in the cytosol. Phosphoribosyl AMP cyclohydrolase (EC 3.5.4.19), no gene assigned. Rhea 20049, 20050; KEGG R04037; MetaNetX MNXR103154.